# Cardiolipin Biosynthesis CL(i-12:0/i-19:0/i-14:0/a-13:0)[rac] (SMP0524924)

Organism: Mus musculus
Category: Metabolite Pathway / Metabolic

## Reactions among these elements
1. Dihydroxyacetone phosphate + NADH => Glycerol 3-phosphate + NAD; enzyme: Glycerol-3-phosphate dehydrogenase [NAD(+)], cytoplasmic (Gpd1)
2. Isododecanoyl-CoA + Glycerol 3-phosphate => Coenzyme A + LysoPA(i-12:0/0:0); enzyme: Glycerol-3-phosphate acyltransferase
3. LysoPA(i-12:0/0:0) + Isononadecanoyl-CoA => PA(i-12:0/i-19:0) + Coenzyme A; enzyme: 1-Acyl-sn-glycerol-3-phosphate acyltransferase epsilon
4. Cytidine triphosphate + PA(i-12:0/i-19:0) => Pyrophosphate + CDP-DG(i-12:0/i-19:0); enzyme: Phosphatidate cytidylyltransferase 2
5. CDP-DG(i-12:0/i-19:0) + Glycerol 3-phosphate => PGP(i-12:0/i-19:0) + Cytidine monophosphate; enzyme: CDP-diacylglycerol--glycerol-3-phosphate 3-phosphatidyltransferase, mitochondrial

## Proteins
Glycerol-3-phosphate dehydrogenase [NAD(+)], cytoplasmic (Gpd1, P13707); Glycerol-3-phosphate dehydrogenase [NAD(+)], cytoplasmic (Gpd1, Q5DTS5); 1-Acyl-sn-glycerol-3-phosphate acyltransferase epsilon (Agpat5, Q9D1E8); 1-acyl-sn-glycerol-3-phosphate acyltransferase epsilon (Agpat5, Q8CGN6); Phosphatidate cytidylyltransferase 2 (Cds2, Q99L43); Phosphatidate cytidylyltransferase 2 (Cds2, Q6NSU1); CDP-diacylglycerol--glycerol-3-phosphate 3-phosphatidyltransferase, mitochondrial (Pgs1, Q8BHF7); CDP-diacylglycerol--glycerol-3-phosphate 3-phosphatidyltransferase, mitochondrial (Pgs1, Q8R4R7); Phosphatidylglycerophosphatase and protein-tyrosine phosphatase 1 (Ptpmt1, Q66GT5); Phosphatidylglycerophosphatase and protein-tyrosine phosphatase 1 (Ptpmt1, Q9D622); Glycerol-3-phosphate acyltransferase; Cardiolipin synthase

## Genes in the diagram
Gpam, Crls1

## Metabolites
CDP-DG(i-12:0/i-19:0); CDP-DG(i-14:0/a-13:0); Coenzyme A; Cytidine monophosphate; Cytidine triphosphate; Dihydroxyacetone phosphate; Glycerol 3-phosphate; Hydrogen Ion; Isododecanoyl-CoA; Isononadecanoyl-CoA; LysoPA(i-12:0/0:0); NAD; NADH; PA(i-12:0/i-19:0); PG(16:0/16:0); PGP(i-12:0/i-19:0); Phosphate; Pyrophosphate; Water

## Summary
Cardiolipin (CL) is an important component of the inner mitochondrial membrane where it constitutes about 20% of the total lipid composition. It is essential for the optimal function of numerous enzymes that are involved in mitochondrial energy metabolism (Wikipedia). Cardiolipin biosynthesis occurs mainly in the mitochondria, but there also exists an alternative synthesis route for CDP-diacylglycerol that takes place in the endoplasmic reticulum. This second route may supplement this pathway. All membrane-localized enzymes are coloured dark green in the image. First, dihydroxyacetone phosphate (or glycerone phosphate) from glycolysis is used by the cytosolic enzyme glycerol-3-phosphate dehydrogenase [NAD(+)] to synthesize sn-glycerol 3-phosphate. Second, the mitochondrial outer membrane enzyme glycerol-3-phosphate acyltransferase esterifies an acyl-group to the sn-1 position of sn-glycerol 3-phosphate to form 1-acyl-sn-glycerol 3-phosphate (lysophosphatidic acid or LPA). Third, the enzyme 1-acyl-sn-glycerol-3-phosphate acyltransferase converts LPA into phosphatidic acid (PA or 1,2-diacyl-sn-glycerol 3-phosphate) by esterifying an acyl-group to the sn-2 position of the glycerol backbone. PA is then transferred to the inner mitochondrial membrane to continue cardiolipin synthesis. Fourth, magnesium-dependent phosphatidate cytidylyltransferase catalyzes the conversion of PA into CDP-diacylglycerol. Fifth, CDP-diacylglycerol--glycerol-3-phosphate 3-phosphatidyltransferase synthesizes phosphatidylglycerophosphate (PGP). Sixth, phosphatidylglycerophosphatase and protein-tyrosine phosphatase dephosphorylates PGP to form phosphatidylglycerol (PG). Last, cardiolipin synthase catalyzes the synthesis of cardiolipin by transferring a phosphatidyl group from a second CDP-diacylglycerol to PG. It requires a divalent metal cation cofactor.

## References
PMID 3027100, PMID 3755721, PMID 3015943, PMID 1721057, PMID 16682971, PMID 16141072